Xylene degradation in Yersinia enterocolitica subsp palearctica YE 149
Subsystem of AGORA2 Yersinia enterocolitica subsp palearctica YE 149, a genome-scale metabolic model of Yersinia enterocolitica subsp palearctica YE 149, version 2.01. It holds 3 reactions and 2 genes.

1. 2-Methylbenzaldehyde: NADP+ Oxidoreductase (2MBALDOR)
   2-Methylbenzaldehyde + Water + Nicotinamide adenine dinucleotide phosphate ⇌ 2-Methylbenzoic acid + 2 proton + Nicotinamide adenine dinucleotide phosphate - reduced  (cytosol)
   Genes: WP_005157070.1

2. 2-Hydroxy-6-oxo-7-methylocta-2,4-dienoate acylhydrolase (HMODAH)
   2-Hydroxy-6-oxo-7-methylocta-2,4-dienoate + Water ⇌ proton + Isobutyrate, 2-Methylpropanoate + 2-Oxopent-4-enoate  (cytosol)
   Genes: YE149_RS13235

3. 2-hydroxymuconic semi-aldehyde (m-xylene) (HMSALD)
   Acetate + proton + 2-Oxopent-4-enoate ⇌ 2-Hydroxy-6-oxo-hept-2,4-dienoate + Water  (cytosol)
   Genes: YE149_RS13235

Genes: WP_005157070.1, YE149_RS13235